One subsystem of SRR9205538.asm1 (Gibbons-Lab/2021_microbiome_course_data), a genome-scale metabolic model of an organism or community that the file does not name: 16 reactions and 21 genes.
The model file names no subsystems; reactions are grouped by the subsystem or pathway that their identifiers have in BiGG, VMH, KEGG or MetaCyc, so a group may be only a fragment of its pathway.

1. Aspartate kinase, EC 2.7.2.4
   L-Aspartate + ATP ⇌ 4-Phospho-L-aspartate + ADP  (cytosol)
   Genes: k141_57_411 or k141_63_127

2. Aspartate-semialdehyde dehydrogenase, EC 1.2.1.11
   L-Aspartate 4-semialdehyde + NADP+ + Phosphate ⇌ 4-Phospho-L-aspartate + H+ + NADPH  (cytosol)
   Genes: k141_57_422

3. L-allo-threonine dehydrogenase, EC 1.1.1.381
   L-Allo-threonine + NADP+ ⇌ L-2-Amino-3-oxobutanoate + H+ + NADPH  (cytosol)
   Genes: k141_60_402

4. Homoserine dehydrogenase (NADPH), EC 1.1.1.3
   L-Homoserine + NADP+ ⇌ L-Aspartate 4-semialdehyde + H+ + NADPH  (cytosol)
   Genes: k141_57_411 or k141_63_127

5. Dihydrodipicolinate synthase
   L-Aspartate 4-semialdehyde + Pyruvate → 2,3-Dihydrodipicolinate + 2 H2O + H+  (cytosol)
   Genes: k141_27_161

6. Dihydrodipicolinate reductase (NADPH), EC 1.3.1.26
   2,3-Dihydrodipicolinate + H+ + NADPH → NADP+ + 2,3,4,5-Tetrahydrodipicolinate  (cytosol)
   Genes: k141_63_176

7. Tetrahydrodipicolinate succinylase, EC 2.3.1.117
   H2O + Succinyl-CoA + 2,3,4,5-Tetrahydrodipicolinate → CoA + N-Succinyl-2-L-amino-6-oxoheptanedioate  (cytosol)
   Genes: k141_57_409 or k141_61_18

8. Succinyldiaminopimelate transaminase, EC 2.6.1.17
   2-Oxoglutarate + N-Succinyl-LL-2,6-diaminoheptanedioate ⇌ L-Glutamate + N-Succinyl-2-L-amino-6-oxoheptanedioate  (cytosol)
   Genes: k141_27_30 or k141_57_142 or k141_60_320 or k141_61_40 or k141_63_159

9. Homoserine kinase, EC 2.7.1.39
   ATP + L-Homoserine → ADP + H+ + O-Phospho-L-homoserine  (cytosol)
   Genes: k141_47_32

10. Threonine synthase, EC 4.2.3.1
   H2O + O-Phospho-L-homoserine → Phosphate + L-Threonine  (cytosol)
   Genes: k141_47_33 or k141_61_11

11. Threonine aldolase, EC 4.1.2.48, 4.1.2.5
   L-Threonine → Acetaldehyde + Glycine  (cytosol)
   Genes: k141_61_58

12. Phospho-L-threonine phosphatase (periplasmic), EC 3.1.3
   H2O + L-Threonine O-3-phosphate → Phosphate + L-Threonine  (periplasm)
   Genes: k141_1_4

13. Succinyl-diaminopimelate desuccinylase, EC 3.5.1.18
   H2O + N-Succinyl-LL-2,6-diaminoheptanedioate → LL-2,6-Diaminoheptanedioate + Succinate  (cytosol)
   Genes: k141_63_20

14. Diaminopimelate epimerase, EC 5.1.1.7
   LL-2,6-Diaminoheptanedioate ⇌ Meso-2,6-Diaminoheptanedioate  (cytosol)
   Genes: k141_16_8

15. Diaminopimelate decarboxylase, EC 4.1.1.20
   Meso-2,6-Diaminoheptanedioate + H+ → CO2 + L-Lysine  (cytosol)
   Genes: k141_63_70

16. L-allo-Threonine Aldolase
   L-Allo-threonine → Acetaldehyde + Glycine  (cytosol)
   Genes: k141_61_58

Subsystem: Threonine and Lysine Metabolism